# Carbon metabolism - Malaciobacter pacificus
KEGG pathway apai01200
Organism: Malaciobacter pacificus (Prokaryotes > Bacteria > Campylobacterota > Malaciobacter)
Genes are placed on KEGG's reference pathway by orthology. The organism may not use every step.
Class: Pathway map

Carbon metabolism is the most basic aspect of life. This map presents an overall view of central carbon metabolism, where the number of carbons is shown for each compound denoted by a circle, excluding a cofactor (CoA, CoM, THF, or THMPT) that is replaced by an asterisk. The map contains carbon utilization pathways of glycolysis (map00010), pentose phosphate pathway (map00030), and citrate cycle (map00020), and six known carbon fixation pathways (map00710 and map00720) as well as some pathways of methane metabolism (map00680). The six carbon fixation pathways are: (1) reductive pentose phosphate cycle (Calvin cycle) in plants and cyanobacteria that perform oxygenic photosynthesis, (2) reductive citrate cycle in photosynthetic green sulfur bacteria and some chemolithoautotrophs, (3) 3-hydroxypropionate bi-cycle in photosynthetic green nonsulfur bacteria, two variants of 4-hydroxybutyrate pathways in Crenarchaeota called (4) hydroxypropionate-hydroxybutyrate cycle and (5) dicarboxylate-hydroxybutyrate cycle, and (6) reductive acetyl-CoA pathway in methanogenic bacteria.

Glycolysis, core module involving three-carbon compounds (module M00002, complete in this genome):
1. Glycerone phosphate <=> D-Glyceraldehyde 3-phosphate. D-Glyceraldehyde 3-phosphate <=> Glycerone phosphate (R01015, EC 5.3.1.1). Catalysed by triosephosphate isomerase (TIM): tpiA (APAC_0251).
2. D-Glyceraldehyde 3-phosphate <=> 3-Phospho-D-glyceroyl phosphate. D-Glyceraldehyde 3-phosphate + Orthophosphate + NAD+ <=> 3-Phospho-D-glyceroyl phosphate + NADH + H+ (R01061, EC 1.2.1.12). Catalysed by glyceraldehyde 3-phosphate dehydrogenase (phosphorylating): APAC_0131, gapA (APAC_0249).
3. 3-Phospho-D-glyceroyl phosphate <=> 3-Phospho-D-glycerate. ATP + 3-Phospho-D-glycerate <=> ADP + 3-Phospho-D-glyceroyl phosphate (R01512, EC 2.7.2.3). Catalysed by phosphoglycerate kinase: pgk (APAC_0250).
4. 3-Phospho-D-glycerate <=> 2-Phospho-D-glycerate. 2-Phospho-D-glycerate <=> 3-Phospho-D-glycerate (R01518, EC 5.4.2.12). Catalysed by 2,3-bisphosphoglycerate-independent phosphoglycerate mutase: pgm (APAC_2151).
5. 2-Phospho-D-glycerate <=> Phosphoenolpyruvate. 2-Phospho-D-glycerate <=> Phosphoenolpyruvate + H2O (R00658, EC 4.2.1.11). Catalysed by enolase 1/2/3: eno (APAC_2458).
6. Phosphoenolpyruvate => Pyruvate. ATP + Pyruvate <=> ADP + Phosphoenolpyruvate (R00200, EC 2.7.1.40). Catalysed by pyruvate kinase: pykF (APAC_2259).

Pentose phosphate pathway, non-oxidative phase, fructose-6P => ribose-5P (module M00007, complete in this genome):
1. D-Fructose 6-phosphate + D-Glyceraldehyde 3-phosphate <=> D-Erythrose 4-phosphate + D-Xylulose 5-phosphate (R01067, EC 2.2.1.1). Catalysed by transketolase: tkt (APAC_2371).
2. D-Erythrose 4-phosphate + D-Fructose 6-phosphate <=> Sedoheptulose 7-phosphate + D-Glyceraldehyde 3-phosphate. Sedoheptulose 7-phosphate + D-Glyceraldehyde 3-phosphate <=> D-Erythrose 4-phosphate + D-Fructose 6-phosphate (R08575, EC 2.2.1.2). Catalysed by transaldolase: tal (APAC_2306).
3. Sedoheptulose 7-phosphate + D-Glyceraldehyde 3-phosphate <=> D-Ribose 5-phosphate + D-Xylulose 5-phosphate (R01641, EC 2.2.1.1). Catalysed by transketolase: tkt.
4. D-Xylulose 5-phosphate <=> D-Ribulose 5-phosphate. D-Ribulose 5-phosphate <=> D-Xylulose 5-phosphate (R01529, EC 5.1.3.1). Catalysed by ribulose-phosphate 3-epimerase: rpe (APAC_1700).
5. D-Ribulose 5-phosphate <=> D-Ribose 5-phosphate. D-Ribose 5-phosphate <=> D-Ribulose 5-phosphate (R01056, EC 5.3.1.6). Catalysed by ribose 5-phosphate isomerase B: rpiB (APAC_0732).

Entner-Doudoroff pathway, glucose-6P => glyceraldehyde-3P + pyruvate (module M00008, complete in this genome):
1. beta-D-Glucose 6-phosphate => D-Glucono-1,5-lactone 6-phosphate. beta-D-Glucose 6-phosphate + NADP+ <=> D-Glucono-1,5-lactone 6-phosphate + NADPH + H+ (R02736, EC 1.1.1.363, 1.1.1.49). Catalysed by glucose-6-phosphate 1-dehydrogenase: zwf (APAC_2015).
2. D-Glucono-1,5-lactone 6-phosphate => 6-Phospho-D-gluconate. D-Glucono-1,5-lactone 6-phosphate + H2O <=> 6-Phospho-D-gluconate (R02035, EC 3.1.1.31). Catalysed by 6-phosphogluconolactonase: pgl (APAC_2014).
3. 6-Phospho-D-gluconate => 2-Dehydro-3-deoxy-6-phospho-D-gluconate. 6-Phospho-D-gluconate <=> 2-Dehydro-3-deoxy-6-phospho-D-gluconate + H2O (R02036, EC 4.2.1.12). Catalysed by phosphogluconate dehydratase: edd (APAC_2013).
4. 2-Dehydro-3-deoxy-6-phospho-D-gluconate <=> D-Glyceraldehyde 3-phosphate + Pyruvate (R05605, EC 4.1.2.14). Catalysed by 2-dehydro-3-deoxyphosphogluconate aldolase / (4S)-4-hydroxy-2-oxoglutarate aldolase: eda (APAC_2012).

Citrate cycle, first carbon oxidation, oxaloacetate => 2-oxoglutarate (module M00010, complete in this genome):
1. Oxaloacetate + Acetyl-CoA <=> Citrate. Citrate + CoA <=> Acetyl-CoA + H2O + Oxaloacetate (R00351, EC 2.3.3.1, 2.3.3.5). Catalysed by citrate synthase: gltA (APAC_2183); 2-methylcitrate synthase: prpC (APAC_2232).
2. Citrate => Isocitrate. Citrate <=> cis-Aconitate + H2O (R01325, EC 4.2.1.3). Catalysed by aconitate hydratase: acnA (APAC_1230); aconitate hydratase 2 / 2-methylisocitrate dehydratase: acnB (APAC_1015). Then: Isocitrate <=> cis-Aconitate + H2O (R01900, EC 4.2.1.3). Catalysed by aconitate hydratase: acnA; aconitate hydratase 2 / 2-methylisocitrate dehydratase: acnB. Alternatively: Citrate <=> Isocitrate (R01324, EC 4.2.1.3). Catalysed by aconitate hydratase: acnA; aconitate hydratase 2 / 2-methylisocitrate dehydratase: acnB.
3. Isocitrate => 2-Oxoglutarate. Isocitrate + NADP+ <=> Oxalosuccinate + NADPH + H+ (R01899, EC 1.1.1.42). Catalysed by isocitrate dehydrogenase: icd (APAC_1279). Then: Oxalosuccinate <=> 2-Oxoglutarate + CO2 (R00268, EC 1.1.1.42). Catalysed by isocitrate dehydrogenase: icd. Alternatively: Isocitrate + NADP+ <=> 2-Oxoglutarate + CO2 + NADPH + H+ (R00267, EC 1.1.1.42). Catalysed by isocitrate dehydrogenase: icd.

Pyruvate oxidation, pyruvate => acetyl-CoA (module M00307, complete in this genome):
1. Pyruvate + Thiamin diphosphate => 2-(alpha-Hydroxyethyl)thiamine diphosphate. Pyruvate + Thiamin diphosphate <=> 2-(alpha-Hydroxyethyl)thiamine diphosphate + CO2 (R00014, EC 1.2.4.1). Catalysed by pyruvate dehydrogenase E1 component: aceE (APAC_2296).
2. 2-(alpha-Hydroxyethyl)thiamine diphosphate + Enzyme N6-(lipoyl)lysine <=> [Dihydrolipoyllysine-residue acetyltransferase] S-acetyldihydrolipoyllysine + Thiamin diphosphate (R03270, EC 1.2.4.1). Catalysed by pyruvate dehydrogenase E1 component: aceE.
3. [Dihydrolipoyllysine-residue acetyltransferase] S-acetyldihydrolipoyllysine => Acetyl-CoA + Enzyme N6-(dihydrolipoyl)lysine. Acetyl-CoA + Enzyme N6-(dihydrolipoyl)lysine <=> CoA + [Dihydrolipoyllysine-residue acetyltransferase] S-acetyldihydrolipoyllysine (R02569, EC 2.3.1.12). Catalysed by pyruvate dehydrogenase E2 component (dihydrolipoyllysine-residue acetyltransferase): aceF (APAC_2295).
  Alternative to steps 1-3: Pyruvate => Acetyl-CoA. Pyruvate + CoA + NAD+ <=> Acetyl-CoA + CO2 + NADH + H+ (R00209, EC 1.2.1.104). Catalysed by pyruvate dehydrogenase E1 component: aceE; dihydrolipoyl dehydrogenase: lpdA (APAC_2294); pyruvate dehydrogenase E2 component (dihydrolipoyllysine-residue acetyltransferase): aceF. Alternatively: 2 Reduced ferredoxin + Acetyl-CoA + CO2 + 2 H+ <=> 2 Oxidized ferredoxin + Pyruvate + CoA (R01196, EC 1.2.7.1, 1.2.7.11). Catalysed by pyruvate ferredoxin oxidoreductase alpha subunit: porA (APAC_0173); pyruvate ferredoxin oxidoreductase beta subunit: porB (APAC_0172); pyruvate ferredoxin oxidoreductase delta subunit: porD (APAC_0174); pyruvate ferredoxin oxidoreductase gamma subunit: porG (APAC_0175); 2-oxoglutarate/2-oxoacid ferredoxin oxidoreductase subunit alpha: oorA (APAC_1694); 2-oxoglutarate/2-oxoacid ferredoxin oxidoreductase subunit beta: oorB (APAC_1695). Alternatively: Pyruvate + CoA + Oxidized flavodoxin <=> Acetyl-CoA + CO2 + Reduced flavodoxin (R10866, EC 1.2.8.1). Catalysed by pyruvate synthase (flavodoxin) subunit A: porA; pyruvate synthase (flavodoxin) subunit B: porB; pyruvate synthase (flavodoxin) subunit C: porG; pyruvate synthase (flavodoxin) subunit D: porD.
4. Enzyme N6-(dihydrolipoyl)lysine => Enzyme N6-(lipoyl)lysine. Enzyme N6-(dihydrolipoyl)lysine + NAD+ <=> Enzyme N6-(lipoyl)lysine + NADH + H+ (R07618, EC 1.8.1.4). Catalysed by dihydrolipoyl dehydrogenase: lpdA.

Cysteine biosynthesis, serine => cysteine (module M00021, complete in this genome):
1. L-Serine => O-Acetyl-L-serine. L-Serine + Acetyl-CoA <=> O-Acetyl-L-serine + CoA (R00586, EC 2.3.1.30). Catalysed by serine O-acetyltransferase: cysE (APAC_1232).
2. O-Acetyl-L-serine + Hydrogen sulfide => L-Cysteine. O-Acetyl-L-serine + Hydrogen sulfide <=> L-Cysteine + Acetate (R00897, EC 2.5.1.47). Catalysed by cysteine synthase: cysK (APAC_2593).

Phosphate acetyltransferase-acetate kinase pathway, acetyl-CoA => acetate (module M00579, complete in this genome):
1. Acetyl-CoA <=> Acetyl phosphate. Acetyl-CoA + Orthophosphate <=> CoA + Acetyl phosphate (R00230, EC 2.3.1.8). Catalysed by phosphate acetyltransferase: pta (APAC_0524).
2. Acetyl phosphate <=> Acetate. ATP + Acetate <=> ADP + Acetyl phosphate (R00315, EC 2.7.2.1). Catalysed by acetate kinase: ackA (APAC_0523).

Reductive pentose phosphate cycle (Calvin cycle) (module M00165, partly present):
1. CO2 + D-Ribulose 1,5-bisphosphate => 3-Phospho-D-glycerate. Reaction R00024. No gene is listed for this step.
2. 3-Phospho-D-glycerate <=> 3-Phospho-D-glyceroyl phosphate. Reaction R01512 (pgk), as in step 3 of module M00002.
3. 3-Phospho-D-glyceroyl phosphate <=> D-Glyceraldehyde 3-phosphate. Reaction R01061 (APAC_0131, gapA), as in step 2 of module M00002.
4. D-Glyceraldehyde 3-phosphate <=> Glycerone phosphate. Reaction R01015 (tpiA), as in step 1 of module M00002.
5. D-Glyceraldehyde 3-phosphate + Glycerone phosphate <=> D-Fructose 1,6-bisphosphate. D-Fructose 1,6-bisphosphate <=> Glycerone phosphate + D-Glyceraldehyde 3-phosphate (R01068, EC 4.1.2.13). Catalysed by fructose-bisphosphate aldolase, class II: fbaA (APAC_0366).
6. D-Fructose 1,6-bisphosphate => D-Fructose 6-phosphate. D-Fructose 1,6-bisphosphate + H2O <=> D-Fructose 6-phosphate + Orthophosphate (R00762, EC 3.1.3.11). Catalysed by fructose-1,6-bisphosphatase I: fbp (APAC_1413).
7. D-Fructose 6-phosphate + D-Glyceraldehyde 3-phosphate <=> D-Erythrose 4-phosphate + D-Xylulose 5-phosphate. Reaction R01067 (tkt), as in step 1 of module M00007.
8. D-Erythrose 4-phosphate + Glycerone phosphate => Sedoheptulose 1,7-bisphosphate. Sedoheptulose 1,7-bisphosphate <=> Glycerone phosphate + D-Erythrose 4-phosphate (R01829, EC 4.1.2.13). Catalysed by fructose-bisphosphate aldolase, class II: fbaA.
9. From the product of step 7: D-Erythrose 4-phosphate + D-Fructose 6-phosphate <=> Sedoheptulose 7-phosphate + D-Glyceraldehyde 3-phosphate. Reaction R08575 (tal), as in step 2 of module M00007.
10. From the product of step 8: Sedoheptulose 1,7-bisphosphate => Sedoheptulose 7-phosphate. Reaction R01845. No gene is listed for this step.
11. Sedoheptulose 7-phosphate + D-Glyceraldehyde 3-phosphate <=> D-Ribose 5-phosphate + D-Xylulose 5-phosphate. Reaction R01641 (tkt), as in step 3 of module M00007.
12. D-Ribose 5-phosphate <=> D-Ribulose 5-phosphate. Reaction R01056 (rpiB), as in step 5 of module M00007.
13. From the product of step 11: D-Xylulose 5-phosphate <=> D-Ribulose 5-phosphate. Reaction R01529 (rpe), as in step 4 of module M00007.
14. D-Ribulose 5-phosphate => D-Ribulose 1,5-bisphosphate. Reaction R01523. No gene is listed for this step.

Pentose phosphate pathway (Pentose phosphate cycle) (module M00004, partly present):
1. beta-D-Glucose 6-phosphate => D-Glucono-1,5-lactone 6-phosphate. Reaction R02736 (zwf), as in step 1 of module M00008. Alternatively: beta-D-Glucose 6-phosphate + NAD+ <=> D-Glucono-1,5-lactone 6-phosphate + NADH + H+ (R10907, EC 1.1.1.363). Catalysed by glucose-6-phosphate 1-dehydrogenase: zwf.
2. D-Glucono-1,5-lactone 6-phosphate => 6-Phospho-D-gluconate. Reaction R02035 (pgl), as in step 2 of module M00008.
3. 6-Phospho-D-gluconate => D-Ribulose 5-phosphate. Reaction R01528 or R10221. No gene is listed for this step.
4. D-Ribulose 5-phosphate <=> D-Xylulose 5-phosphate. Reaction R01529 (rpe), as in step 4 of module M00007.
5. From the product of step 3: D-Ribulose 5-phosphate <=> D-Ribose 5-phosphate. Reaction R01056 (rpiB), as in step 5 of module M00007.
6. D-Ribose 5-phosphate + D-Xylulose 5-phosphate <=> Sedoheptulose 7-phosphate + D-Glyceraldehyde 3-phosphate. Reaction R01641 (tkt), as in step 3 of module M00007.
7. Sedoheptulose 7-phosphate + D-Glyceraldehyde 3-phosphate <=> D-Erythrose 4-phosphate + D-Fructose 6-phosphate. Reaction R08575 (tal), as in step 2 of module M00007.
8. D-Erythrose 4-phosphate + D-Xylulose 5-phosphate <=> D-Fructose 6-phosphate + D-Glyceraldehyde 3-phosphate. Reaction R01067 (tkt), as in step 1 of module M00007.
9. D-Fructose 6-phosphate <=> alpha-D-Glucose 6-phosphate. alpha-D-Glucose 6-phosphate <=> D-Fructose 6-phosphate (R13199, EC 5.3.1.9). Catalysed by glucose-6-phosphate isomerase: pgi (APAC_1871).
10. alpha-D-Glucose 6-phosphate <=> beta-D-Glucose 6-phosphate (R02739, EC 5.3.1.9). Catalysed by glucose-6-phosphate isomerase: pgi.

Citrate cycle (TCA cycle, Krebs cycle) (module M00009, partly present):
1. Acetyl-CoA + Oxaloacetate <=> Citrate. Reaction R00351 (gltA, prpC), as in step 1 of module M00010.
2. Citrate => Isocitrate. Reaction R01325 (acnA, acnB), as in step 2 of module M00010. Then: Reaction R01900 (acnA, acnB), as in step 2 of module M00010. Alternatively: Reaction R01324 (acnA, acnB), as in step 2 of module M00010.
3. Isocitrate => 2-Oxoglutarate. Reaction R01899 (icd), as in step 3 of module M00010. Then: Reaction R00268 (icd), as in step 3 of module M00010. Alternatively: Reaction R00267 (icd), as in step 3 of module M00010.
4. 2-Oxoglutarate + Enzyme N6-(lipoyl)lysine => [Dihydrolipoyllysine-residue succinyltransferase] S-succinyldihydrolipoyllysine. Reaction R00621 then R03316 or R01700. No gene is listed for this step.
5. [Dihydrolipoyllysine-residue succinyltransferase] S-succinyldihydrolipoyllysine => Succinyl-CoA + Enzyme N6-(dihydrolipoyl)lysine. Reaction R02570. No gene is listed for this step.
6. Enzyme N6-(dihydrolipoyl)lysine => Enzyme N6-(lipoyl)lysine. Reaction R07618 (lpdA), as in step 4 of module M00307.
  Alternative to steps 4-5: 2-Oxoglutarate <=> Succinyl-CoA. 2 Reduced ferredoxin + Succinyl-CoA + CO2 + 2 H+ <=> 2 Oxidized ferredoxin + 2-Oxoglutarate + CoA (R01197, EC 1.2.7.11, 1.2.7.3). Catalysed by 2-oxoglutarate/2-oxoacid ferredoxin oxidoreductase subunit alpha: oorA; 2-oxoglutarate/2-oxoacid ferredoxin oxidoreductase subunit beta: oorB; 2-oxoglutarate ferredoxin oxidoreductase subunit delta: oorD (APAC_1693); 2-oxoglutarate ferredoxin oxidoreductase subunit gamma: oorC (APAC_1696).
7. Succinyl-CoA <=> Succinate. Reaction R00405 or R00432 or R00727 or R10343. No gene is listed for this step.
8. Succinate <=> Fumarate. Reaction R02164. No gene is listed for this step.
9. Fumarate <=> (S)-Malate. (S)-Malate <=> Fumarate + H2O (R01082, EC 4.2.1.2). Catalysed by fumarate hydratase, class I: fumA (APAC_2034).
10. (S)-Malate => Oxaloacetate. (S)-Malate + NAD+ <=> Oxaloacetate + NADH + H+ (R00342, EC 1.1.1.37). Catalysed by malate dehydrogenase: mdh (APAC_1632). Alternatively: (S)-Malate + Quinone <=> Oxaloacetate + Hydroquinone (R00361, EC 1.1.5.4). Catalysed by malate dehydrogenase (quinone): mqo (APAC_0546).

Methylcitrate cycle (module M00982, partly present):
1. Oxaloacetate + Propanoyl-CoA <=> 2-Methylcitrate. 2-Methylcitrate + CoA <=> Propanoyl-CoA + Oxaloacetate + H2O (R00931, EC 2.3.3.5). Catalysed by 2-methylcitrate synthase: prpC.
2. 2-Methylcitrate => 2-Methyl-trans-aconitate. 2-Methylcitrate <=> 2-Methyl-trans-aconitate + H2O (R11263, EC 4.2.1.117). Catalysed by 2-methylcitrate dehydratase (2-methyl-trans-aconitate forming): acnD (APAC_2233).
3. 2-Methyl-trans-aconitate <=> (Z)-But-2-ene-1,2,3-tricarboxylate (R11264, EC 5.3.3.-). Catalysed by 2-methylaconitate isomerase: prpF (APAC_2234).
4. (Z)-But-2-ene-1,2,3-tricarboxylate <=> (2S,3R)-3-Hydroxybutane-1,2,3-tricarboxylate. (2S,3R)-3-Hydroxybutane-1,2,3-tricarboxylate <=> (Z)-But-2-ene-1,2,3-tricarboxylate + H2O (R04425, EC 4.2.1.99). Catalysed by aconitate hydratase 2 / 2-methylisocitrate dehydratase: acnB; aconitate hydratase A / 2-methylisocitrate dehydratase: acnA.
5. (2S,3R)-3-Hydroxybutane-1,2,3-tricarboxylate <=> Succinate. (2S,3R)-3-Hydroxybutane-1,2,3-tricarboxylate <=> Pyruvate + Succinate (R00409, EC 4.1.3.30). Catalysed by methylisocitrate lyase: prpB (APAC_2231).
6. Succinate <=> Fumarate. Reaction R02164. No gene is listed for this step.
7. Fumarate <=> (S)-Malate. Reaction R01082 (fumA), as in step 9 of module M00009.
8. (S)-Malate => Oxaloacetate. Reaction R00342 (mdh), as in step 10 of module M00009. Alternatively: Reaction R00361 (mqo), as in step 10 of module M00009.

Serine biosynthesis, glycerate-3P => serine (module M00020, partly present):
1. 3-Phospho-D-glycerate => 3-Phosphonooxypyruvate. 3-Phospho-D-glycerate + NAD+ <=> 3-Phosphonooxypyruvate + NADH + H+ (R01513, EC 1.1.1.95). Catalysed by D-3-phosphoglycerate dehydrogenase / 2-oxoglutarate reductase: serA (APAC_0310).
2. 3-Phosphonooxypyruvate => O-Phospho-L-serine. Reaction R04173. No gene is listed for this step.
3. O-Phospho-L-serine => L-Serine. O-Phospho-L-serine + H2O <=> L-Serine + Orthophosphate (R00582, EC 3.1.3.3). Catalysed by phosphoserine phosphatase: serB (APAC_2307).

Further reactions:
  Acetyl-CoA => Malonyl-CoA. ATP + Acetyl-CoA + HCO3- <=> ADP + Orthophosphate + Malonyl-CoA (R00742, EC 6.4.1.2). Catalysed by acetyl-CoA carboxylase, biotin carboxylase subunit: accC (APAC_0063); acetyl-CoA carboxylase carboxyl transferase subunit alpha: accA (APAC_0317); acetyl-CoA carboxylase carboxyl transferase subunit beta: accD (APAC_0486); acetyl-CoA carboxylase biotin carboxyl carrier protein: accB (APAC_0062).
  L-erythro-3-Methylmalyl-CoA <=> 2-Methylfumaryl-CoA. L-erythro-3-Methylmalyl-CoA <=> 2-Methylfumaryl-CoA + H2O (R05076, EC 4.2.1.148). Catalysed by 2-methylfumaryl-CoA hydratase: APAC_2032.
  Pyruvate => Oxaloacetate. ATP + Pyruvate + HCO3- <=> ADP + Orthophosphate + Oxaloacetate (R00344, EC 6.4.1.1). Catalysed by pyruvate carboxylase subunit A: pycA (APAC_0396); pyruvate carboxylase subunit B: oadA (APAC_1407).
  Glycine => L-Serine. 5,10-Methylenetetrahydrofolate + Glycine + H2O <=> Tetrahydrofolate + L-Serine (R00945, EC 2.1.2.1). Catalysed by glycine hydroxymethyltransferase: glyA (APAC_0750).
  Glycine => Ammonia. Glycine + Tetrahydrofolate + NAD+ <=> 5,10-Methylenetetrahydrofolate + Ammonia + CO2 + NADH + H+ (R01221, EC 1.4.1.27). Catalysed by dihydrolipoyl dehydrogenase: lpdA.
  D-Glycerate => 2-Phospho-D-glycerate. D-Glycerate + ATP <=> 2-Phospho-D-glycerate + ADP (R08572, EC 2.7.1.165). Catalysed by glycerate 2-kinase: gckA (APAC_2018).
  Acetate => Acetyl-CoA. ATP + Acetate + CoA <=> AMP + Diphosphate + Acetyl-CoA (R00235, EC 6.2.1.1). Catalysed by acetyl-CoA synthetase: APAC_2031.
  10-Formyltetrahydrofolate => 5,10-Methenyltetrahydrofolate. 5,10-Methenyltetrahydrofolate + H2O <=> 10-Formyltetrahydrofolate + H+ (R01655, EC 3.5.4.9). Catalysed by methylenetetrahydrofolate dehydrogenase (NADP+) / methenyltetrahydrofolate cyclohydrolase: folD (APAC_0734).
  5,10-Methenyltetrahydrofolate => 5,10-Methylenetetrahydrofolate. 5,10-Methylenetetrahydrofolate + NADP+ <=> 5,10-Methenyltetrahydrofolate + NADPH (R01220, EC 1.5.1.5). Catalysed by methylenetetrahydrofolate dehydrogenase (NADP+) / methenyltetrahydrofolate cyclohydrolase: folD.
  Oxaloacetate => Phosphoenolpyruvate. ATP + Oxaloacetate <=> ADP + Phosphoenolpyruvate + CO2 (R00341, EC 4.1.1.49). Catalysed by phosphoenolpyruvate carboxykinase (ATP): pckA (APAC_1405).
  Dihydrolipoylprotein => Lipoylprotein. Dihydrolipoylprotein + NAD+ <=> Lipoylprotein + NADH + H+ (R03815, EC 1.8.1.4). Catalysed by dihydrolipoyl dehydrogenase: lpdA.
  D-Ribose 5-phosphate <=> 5-Phospho-alpha-D-ribose 1-diphosphate. ATP + D-Ribose 5-phosphate <=> AMP + 5-Phospho-alpha-D-ribose 1-diphosphate (R01049, EC 2.7.6.1). Catalysed by ribose-phosphate pyrophosphokinase: prs (APAC_0515).
  L-Glutamate => L-threo-3-Methylaspartate. L-threo-3-Methylaspartate <=> L-Glutamate (R00262, EC 5.4.99.1). Catalysed by methylaspartate mutase sigma subunit: gmuS (APAC_1388); methylaspartate mutase epsilon subunit: gmuE (APAC_1387).
  2-Oxoglutarate => Succinyl-CoA. 2-Oxoglutarate + CoA + NAD+ <=> Succinyl-CoA + CO2 + NADH + H+ (R08549, EC 1.2.1.105). Catalysed by dihydrolipoyl dehydrogenase: lpdA.
  alpha-D-Glucose 6-phosphate <=> beta-D-Fructose 6-phosphate (R02740, EC 5.3.1.9). Catalysed by glucose-6-phosphate isomerase: pgi.
  L-Serine => Ammonia + Pyruvate. L-Serine <=> Pyruvate + Ammonia (R00220, EC 4.3.1.19). Catalysed by threonine dehydratase: ilvA (APAC_0336).
  Formate => CO2. Formate + NAD+ <=> H+ + CO2 + NADH (R00519, EC 1.17.1.9). Catalysed by formate dehydrogenase major subunit: fdhA (APAC_0975); formate dehydrogenase iron-sulfur subunit: fdhGII (APAC_0976); formate dehydrogenase subunit gamma: fdhO (APAC_0977).

Modules complete in this genome:
  Cysteine biosynthesis, serine => cysteine (M00021)
  Citrate cycle, first carbon oxidation, oxaloacetate => 2-oxoglutarate (M00010)
  Glycolysis, core module involving three-carbon compounds (M00002)
  PRPP biosynthesis, ribose-5P => PRPP (M00005)
  Pentose phosphate pathway, non-oxidative phase, fructose-6P => ribose-5P (M00007)
  Entner-Doudoroff pathway, glucose-6P => glyceraldehyde-3P + pyruvate (M00008)
  Phosphate acetyltransferase-acetate kinase pathway, acetyl-CoA => acetate (M00579)
  Pyruvate oxidation, pyruvate => acetyl-CoA (M00307)
